Glutathione metabolism in Saccharomyces cerevisiae S288C
Subsystem of Model Exported from COBRA Toolbox (hongzhonglu/yeast_GEM_multi_omics_analysis), a genome-scale metabolic model of Saccharomyces cerevisiae S288C. It holds 7 reactions and 14 genes.

- 2 glutathione + hydrogen peroxide → glutathione disulfide + 2 H2O in the cytoplasm. glutathione peridoxase, encoded by URE2 or GPX2 or GRX1 or GRX2 or HYR1 or GPX1. rxnDirection curated (PR #227)
- H+ + hydrogen peroxide + TRX1 → 2 H2O + TRX1 disulphide in the cytoplasm. hydrogen peroxide reductase (thioredoxin), encoded by (TRX2 and AHP1) or (TRX1 and AHP1). MetaNetX ID curated (PR #220) | model.S(608,437) curated (PR #222)
- NADPH + TRX1 disulphide → NADP(+) + TRX1 in the cytoplasm. thioredoxin reductase (NADPH), encoded by (TRR1 and TRX2) or (TRR1 and TRX1) or TRR1. alternative MetaNetX ID MNXR137353 (PR #220) | model.S(601,796) curated (PR #222)
- RX + glutathione ⇌ HX + R-S-glutathione in the cytoplasm. Glutathione S-transferase 1 (EC 2.5.1.18) (GST-I), encoded by GTT1. added after new annotation (PR #142) | MetaNetX ID curated (PR #220)
- H2O + L-cysteinylglycine ⇌ L-cysteine + L-glycine in the cytoplasm. L-cysteinylglycine dipeptidase, encoded by DUG1. added after new annotation (PR #142)
- H2O + R-S-Cysteinylglycine ⇌ L-glycine + S-Substituted L-cysteine in the cytoplasm. Cys-Gly metallodipeptidase DUG1 (EC 3.4.13.-) (Deficient in utilization of glutathione protein 1) (GSH degradosomal complex subunit DUG1), encoded by DUG1. added after new annotation (PR #142)
- S-adenosylmethioninamine + cadaverine → 5'-S-methyl-5'-thioadenosine + H+ + aminopropylcadaverine in the cytoplasm. S-adenosylmethioninamine:cadaverine 3-aminopropyltransferase, encoded by SPE3 or SPE4. New rxns from databases curation (PR #304)